Pathway: Pentose phosphate pathway - Bacillus thuringiensis serovar thuringiensis IS5056
KEGG pathway btht00030
Organism: Bacillus thuringiensis serovar thuringiensis IS5056 (Prokaryotes > Bacteria > Bacilli > Bacillus)
Projected from a reference pathway through KEGG orthologs, so not all of it need apply to this organism.
Only part of this genome's gene assignments is listed here.
Class: Metabolism > Carbohydrate metabolism

The pentose phosphate pathway is a process of glucose turnover that produces NADPH as reducing equivalents and pentoses as essential parts of nucleotides. There are two different phases in the pathway. One is irreversible oxidative phase in which glucose-6P is converted to ribulose-5P by oxidative decarboxylation, and NADPH is generated. The other is reversible non-oxidative phase in which phosphorylated sugars are interconverted to generate xylulose-5P, ribulose-5P, and ribose-5P. Phosphoribosyl pyrophosphate (PRPP) formed from ribose-5P is an activated compound used in the biosynthesis of histidine and purine/pyrimidine nucleotides. This pathway map also shows the Entner-Doudoroff pathway where 6-P-gluconate is dehydrated and then cleaved into pyruvate and glyceraldehyde-3P.

## Pentose phosphate pathway, oxidative phase, glucose-6P => ribulose-5P (module M00006, complete in this genome)
1) beta-D-Glucose 6-phosphate => D-Glucono-1,5-lactone 6-phosphate. beta-D-Glucose 6-phosphate + NADP+ <=> D-Glucono-1,5-lactone 6-phosphate + NADPH + H+ (R02736, EC 1.1.1.363, 1.1.1.49). Catalysed by glucose-6-phosphate 1-dehydrogenase: H175_ch3358. Alternatively: beta-D-Glucose 6-phosphate + NAD+ <=> D-Glucono-1,5-lactone 6-phosphate + NADH + H+ (R10907, EC 1.1.1.363). Catalysed by glucose-6-phosphate 1-dehydrogenase: H175_ch3358.
2) D-Glucono-1,5-lactone 6-phosphate => 6-Phospho-D-gluconate. D-Glucono-1,5-lactone 6-phosphate + H2O <=> 6-Phospho-D-gluconate (R02035, EC 3.1.1.31). Catalysed by 6-phosphogluconolactonase: H175_ch3352.
3) 6-Phospho-D-gluconate => D-Ribulose 5-phosphate. 6-Phospho-D-gluconate + NADP+ <=> D-Ribulose 5-phosphate + CO2 + NADPH + H+ (R01528, EC 1.1.1.44). Catalysed by 6-phosphogluconate dehydrogenase: H175_ch3356. Alternatively: 6-Phospho-D-gluconate + NAD+ <=> D-Ribulose 5-phosphate + CO2 + NADH + H+ (R10221, EC 1.1.1.343). Catalysed by 6-phosphogluconate dehydrogenase: H175_ch3356.

## Pentose phosphate pathway (Pentose phosphate cycle) (module M00004, partly present)
1) beta-D-Glucose 6-phosphate => D-Glucono-1,5-lactone 6-phosphate. Reaction R02736 (H175_ch3358), as in step 1 of module M00006. Alternatively: Reaction R10907 (H175_ch3358), as in step 1 of module M00006.
2) D-Glucono-1,5-lactone 6-phosphate => 6-Phospho-D-gluconate. Reaction R02035 (H175_ch3352), as in step 2 of module M00006.
3) 6-Phospho-D-gluconate => D-Ribulose 5-phosphate. Reaction R01528 (H175_ch3356), as in step 3 of module M00006. Alternatively: Reaction R10221 (H175_ch3356), as in step 3 of module M00006.
4) D-Ribulose 5-phosphate <=> D-Xylulose 5-phosphate. Reaction R01529.
5) From the product of step 3: D-Ribulose 5-phosphate <=> D-Ribose 5-phosphate. Reaction R01056.
6) D-Ribose 5-phosphate + D-Xylulose 5-phosphate <=> Sedoheptulose 7-phosphate + D-Glyceraldehyde 3-phosphate. Sedoheptulose 7-phosphate + D-Glyceraldehyde 3-phosphate <=> D-Ribose 5-phosphate + D-Xylulose 5-phosphate (R01641, EC 2.2.1.1). Catalysed by transketolase: H175_ch3357.
7) Sedoheptulose 7-phosphate + D-Glyceraldehyde 3-phosphate <=> D-Erythrose 4-phosphate + D-Fructose 6-phosphate. Reaction R08575.
8) D-Erythrose 4-phosphate + D-Xylulose 5-phosphate <=> D-Fructose 6-phosphate + D-Glyceraldehyde 3-phosphate. D-Fructose 6-phosphate + D-Glyceraldehyde 3-phosphate <=> D-Erythrose 4-phosphate + D-Xylulose 5-phosphate (R01067, EC 2.2.1.1). Catalysed by transketolase: H175_ch3357.
9) D-Fructose 6-phosphate <=> alpha-D-Glucose 6-phosphate. alpha-D-Glucose 6-phosphate <=> D-Fructose 6-phosphate (R13199, EC 5.3.1.9). Catalysed by glucose-6-phosphate isomerase: H175_ch4984.
10) alpha-D-Glucose 6-phosphate <=> beta-D-Glucose 6-phosphate (R02739, EC 5.3.1.9). Catalysed by glucose-6-phosphate isomerase: H175_ch4984.

## Formaldehyde assimilation, ribulose monophosphate pathway (module M00345, partly present)
1) D-Ribulose 5-phosphate + Formaldehyde <=> D-arabino-Hex-3-ulose 6-phosphate. Reaction R05338.
2) D-arabino-Hex-3-ulose 6-phosphate <=> D-Fructose 6-phosphate. Reaction R05339.
3) D-Fructose 6-phosphate => D-Fructose 1,6-bisphosphate. ATP + D-Fructose 6-phosphate <=> ADP + D-Fructose 1,6-bisphosphate (R00756, EC 2.7.1.11). Catalysed by 6-phosphofructokinase 1: H175_ch4693.
4) D-Fructose 1,6-bisphosphate <=> D-Glyceraldehyde 3-phosphate. D-Fructose 1,6-bisphosphate <=> Glycerone phosphate + D-Glyceraldehyde 3-phosphate (R01068, EC 4.1.2.13). Catalysed by fructose-bisphosphate aldolase, class II: H175_ch5464.

## Further reactions
- D-Glyceraldehyde 3-phosphate => 3-Phospho-D-glycerate. D-Glyceraldehyde 3-phosphate + NADP+ + H2O <=> 3-Phospho-D-glycerate + NADPH + H+ (R01058, EC 1.2.1.9). Catalysed by glyceraldehyde-3-phosphate dehydrogenase (NADP+): H175_ch0831.
- D-Fructose 1,6-bisphosphate => D-Fructose 6-phosphate. D-Fructose 1,6-bisphosphate + H2O <=> D-Fructose 6-phosphate + Orthophosphate (R00762, EC 3.1.3.11). Catalysed by fructose-1,6-bisphosphatase II: H175_ch5103, H175_ch5462.
- alpha-D-Glucose 6-phosphate <=> beta-D-Fructose 6-phosphate (R02740, EC 5.3.1.9). Catalysed by glucose-6-phosphate isomerase: H175_ch4984.
- D-Gluconic acid => 6-Phospho-D-gluconate. ATP + D-Gluconic acid <=> ADP + 6-Phospho-D-gluconate (R01737, EC 2.7.1.12). Catalysed by gluconokinase: H175_ch2223.
- D-Gluconic acid <=> 2-Keto-D-gluconic acid. D-Gluconic acid + NADP+ <=> 2-Keto-D-gluconic acid + NADPH + H+ (R01739, EC 1.1.1.215). Catalysed by glyoxylate/hydroxypyruvate/2-ketogluconate reductase: H175_ch4989.
- alpha-D-Ribose 1-phosphate <=> D-Ribose 5-phosphate (R01057, EC 5.4.2.2). Catalysed by phosphoglucomutase: H175_ch5005.
- beta-D-Glucose <=> D-Glucono-1,5-lactone. beta-D-Glucose + NAD+ <=> D-Glucono-1,5-lactone + NADH + H+ (R01520, EC 1.1.1.47). Catalysed by glucose 1-dehydrogenase: H175_ch4816.
- beta-D-Glucose <=> D-Glucono-1,5-lactone. beta-D-Glucose + NADP+ <=> D-Glucono-1,5-lactone + NADPH + H+ (R01521, EC 1.1.1.47). Catalysed by glucose 1-dehydrogenase: H175_ch4816.

## Modules complete in this genome
- Pentose phosphate pathway, oxidative phase, glucose-6P => ribulose-5P (M00006)
- Pentose phosphate pathway, non-oxidative phase, fructose-6P => ribose-5P (M00007)
